Aminosugar metabolism in Salmonella enterica subsp enterica serovar Paratyphi C strain
Subsystem of AGORA2 Salmonella enterica subsp enterica serovar Paratyphi C strain, a genome-scale metabolic model of Salmonella enterica subsp enterica serovar Paratyphi C strain, version 2.01. It holds 19 reactions and 30 genes.

1. N-Acetylneuraminate lyase (ACNML), EC 4.1.3.3
   N-acetylneuraminate => N-acetyl-D-mannosamine + Pyruvate  (cytosol)
   Genes: (WP_001029665.1 or SPC_RS16935) or (WP_001029665.1 or SPC_RS16935)

2. N-Acetyl-D-Mannosamine Kinase (AMANK), EC 2.7.1.60
   N-acetyl-D-mannosamine + ATP => N-acetyl-D-mannosamine 6-phosphate(2-) + ADP + H+  (cytosol)
   Genes: SPC_RS16920 or WP_000208974.1

3. N-acetylmannosamine 6-phosphate epimerase (AMANAPEr), EC 5.1.3.9
   N-acetyl-D-mannosamine 6-phosphate(2-) <=> N-acetyl-D-glucosamine 6-phosphate(2-)  (cytosol)
   Genes: SPC_RS13060 or WP_000054439.1 or WP_000054241.1 or SPC_RS16925

4. Phosphoacetylglucosamine Mutase (ACGAMPM), EC 5.4.2.3
   N-acetyl-D-glucosamine 6-phosphate(2-) <=> N-Acetyl-D-glucosamine 1-phosphate  (cytosol)
   Genes: WP_000816459.1 or SPC_RS23455

5. UDP-N-Acetylglucosamine Diphosphorylase (UAGDP), EC 2.7.7.23
   N-Acetyl-D-glucosamine 1-phosphate + H+ + UTP => Diphosphate + UDP-N-acetyl-alpha-D-glucosamine(2-)  (cytosol)
   Genes: 476213.4.4010_5_4.peg

6. UDP-N-acetylglucosamine 2-epimerase (UAG2E), EC 5.1.3.14
   UDP-N-acetyl-alpha-D-glucosamine(2-) <=> UDP-N-acetyl-D-mannosamine  (cytosol)
   Genes: WP_000866676.1 or SPC_RS20070

7. UDP-N-acetyl-D-mannosamine oxidoreductase (UACMAMO), EC 1.1.1.336
   H2O + 2 NAD+ + UDP-N-acetyl-D-mannosamine => 3 H+ + 2 NADH + UDP-N-acetyl-D-mannosaminouronate  (cytosol)
   Genes: WP_000011238.1 or SPC_RS20075

8. UDP-N-acetyl-D-glucosamine 2-epimerase (Hydrolysis) (UAG2EMA), EC 3.2.1.183, 5.1.3.14, 5.1.3.7
   H2O + UDP-N-acetyl-alpha-D-glucosamine(2-) <=> N-acetyl-D-mannosamine + H+ + UDP  (cytosol)
   Genes: WP_000866676.1 or SPC_RS20070

9. UDP-N-Acetylglucosamine 4-Epimerase (UAG4E), EC 5.1.3.7
   UDP-N-acetyl-alpha-D-glucosamine(2-) <=> UDP-N-acetyl-D-galactosamine(2-)  (cytosol)
   Genes: SPC_RS03835 or (SPC_RS03835 or SPC_RS22245 or WP_001265463.1)

10. UDP-N-acetylglucosamine acyltransferase (UAGAAT), EC 2.3.1.129
   (R)-3-Hydroxytetradecanoyl-[acyl-carrier protein] + UDP-N-acetyl-alpha-D-glucosamine(2-) <=> acyl carrier protein + UDP-3-O-(3-hydroxytetradecanoyl)-N-acetylglucosamine  (cytosol)
   Genes: WP_000565950.1 or SPC_RS01160

11. UDP-N-acetylglucosamine 1-carboxyvinyltransferase (EC 2.5.1.7) (UAGCVT_r)
   Phosphoenolpyruvate + UDP-N-acetyl-alpha-D-glucosamine(2-) <=> phosphate + UDP-N-acetyl-3-O-(1-carboxyvinyl)-D-glucosamine  (cytosol)
   Genes: SPC_RS16770 or WP_000357288.1

12. N-Acetylglucosamine-6-Phosphate Deacetylase (AGDC), EC 3.5.1.25
   N-acetyl-D-glucosamine 6-phosphate(2-) + H2O => Acetate + D-Glucosamine 6-phosphate  (cytosol)
   Genes: SPC_RS03435 or WP_000271192.1

13. Glucosamine-6-Phosphate Deaminase (G6PDA), EC 3.5.99.6
   D-Glucosamine 6-phosphate + H2O => D-Fructose 6-phosphate + Ammonium  (cytosol)
   Genes: SPC_RS03440 or WP_001237059.1

14. Glutamine-Fructose-6-Phosphate Transaminase (GF6PTA), EC 2.6.1.16
   D-Fructose 6-phosphate + L-glutamine => D-Glucosamine 6-phosphate + L-glutamate  (cytosol)
   Genes: 476213.4.4009.peg

15. Hexosaminidase (AHEXASE3), EC 3.2.1.52
   N,N-diacetylchitobiose + H2O <=> 2 N-acetyl-D-glucosamine  (cytosol)
   Genes: WP_000529340.1

16. N-Acetylglucosamine Kinase (ACGAMK), EC 2.7.1.59
   N-acetyl-D-glucosamine + ATP => N-acetyl-D-glucosamine 6-phosphate(2-) + ADP + H+  (cytosol)

17. CDPglucose 4,6-hydro-lyase (CDPGHL), EC 4.2.1.45
   CDPglucose => CDP-4-dehydro-6-deoxy-D-glucose + H2O  (cytosol)
   Genes: WP_001115209.1 or SPC_RS03905

18. UDPglucosamine 4-epimerase (G4E)
   UDP-glucosamine <=> UDP-galactosamine  (cytosol)
   Genes: SPC_RS03835 or WP_001265463.1 or SPC_RS22245

19. Hexokinase (D-Glucosamine:ATP) (HEX10), EC 2.7.1.1, 2.7.1.8
   ATP + D-Glucosamine => ADP + D-Glucosamine 6-phosphate + H+  (cytosol)